Benzoate degradation - Yersinia enterocolitica (type O:5) YE53/03
KEGG pathway yee00362
Organism: Yersinia enterocolitica (type O:5) YE53/03 (Prokaryotes > Bacteria > Enterobacteria > Yersinia)
Genes are placed on KEGG's reference pathway by orthology. The organism may not use every step.
Class: Metabolism > Xenobiotics biodegradation and metabolism

Reactions:
- Cyclohexane-1-carboxylate => trans-4-Hydroxycyclohexanecarboxylate. Cyclohexane-1-carboxylate + 2 Reduced ferredoxin + Oxygen + 2 H+ <=> trans-4-Hydroxycyclohexanecarboxylate + 2 Oxidized ferredoxin + H2O (R13327, EC 1.14.15.40). Catalysed by ferredoxin, 2Fe-2S: fdx (YE5303_08141).
- 2-Hydroxymuconate <=> gamma-Oxalocrotonate (R03966, EC 5.3.2.6). Catalysed by 4-oxalocrotonate tautomerase: YE5303_39171.
- 3-Oxoadipyl-CoA => Succinyl-CoA + Acetyl-CoA. Succinyl-CoA + Acetyl-CoA <=> CoA + 3-Oxoadipyl-CoA (R00829, EC 2.3.1.16). Catalysed by acetyl-CoA acyltransferase: YE5303_10701, fadA (YE5303_42061).
- 3-Hydroxypimeloyl-CoA => 3-Oxopimeloyl-CoA. 3-Hydroxypimeloyl-CoA + NAD+ <=> 3-Oxopimeloyl-CoA + NADH + H+ (R05305, EC 1.1.1.35). Catalysed by 3-hydroxyacyl-CoA dehydrogenase / enoyl-CoA hydratase / 3-hydroxybutyryl-CoA epimerase: faoA (YE5303_10711); 3-hydroxyacyl-CoA dehydrogenase / enoyl-CoA hydratase / 3-hydroxybutyryl-CoA epimerase / enoyl-CoA isomerase: fadB (YE5303_42071).
- 3-Oxopimeloyl-CoA => Glutaryl-CoA. 3-Oxopimeloyl-CoA + CoA <=> Glutaryl-CoA + Acetyl-CoA (R05586, EC 2.3.1.16). Catalysed by acetyl-CoA acyltransferase: YE5303_10701, fadA.
- Crotonoyl-CoA => (S)-3-Hydroxybutanoyl-CoA. (S)-3-Hydroxybutanoyl-CoA <=> Crotonoyl-CoA + H2O (R03026, EC 4.2.1.17). Catalysed by 3-hydroxyacyl-CoA dehydrogenase / enoyl-CoA hydratase / 3-hydroxybutyryl-CoA epimerase: faoA; 3-hydroxyacyl-CoA dehydrogenase / enoyl-CoA hydratase / 3-hydroxybutyryl-CoA epimerase / enoyl-CoA isomerase: fadB.
- Acetoacetyl-CoA => Acetyl-CoA. 2 Acetyl-CoA <=> CoA + Acetoacetyl-CoA (R00238, EC 2.3.1.16). Catalysed by acetyl-CoA acyltransferase: YE5303_10701, fadA.
